One subsystem of filtered-Reactions.tbl (DriesClose/Validation-PaRMMoSaHN), a genome-scale metabolic model of an organism or community that the file does not name: 5 reactions and 2 genes.

reaction | equation | compartment | EC | gene rule | PMID
Amylomaltase (maltotriose) | Maltose + Amylotriose <-> D-Glucose + Maltotetraose | cytosol | 2.4.1.25, 2.4.1.3 | NOEMGP_15695 | -
Amylomaltase (maltotetraose) | Maltose + Maltotetraose <-> D-Glucose + Maltopentaose | cytosol | 2.4.1.25, 2.4.1.3 | NOEMGP_15695 | -
Amylomaltase (maltopentaose) | Maltose + Maltopentaose <-> D-Glucose + Maltohexaose | cytosol | 2.4.1.25, 2.4.1.3 | NOEMGP_15695 | -
Amylomaltase (maltohexaose) | Maltose + Maltohexaose <-> D-Glucose + Maltoheptaose | cytosol | 2.4.1.25, 2.4.1.3 | NOEMGP_15695 | -
debranching enzyme, glycogen α-1,6-glucanohydrolase | Glycogen + H2O -> Maltose + Amylotriose | extracellular space | 3.2.1.68 | NOEMGP_18115 | -

Genes: NOEMGP_15695, NOEMGP_18115

Subsystem: starch degradation II